Generated by homology with MetaCyc database (JunGeng/Microbiota-D3): L-lysine biosynthesis II
Organism: Dorea longicatena DSM 13814
6 reactions and 7 genes.

1. 4-hydroxy-tetrahydrodipicolinate synthase, EC 4.3.3.7
   L-aspartate 4-semialdehyde + pyruvate -> (2S,4S)-4-hydroxy-2,3,4,5-tetrahydrodipicolinate + H+ + H2O  (system)
   Genes: dapA [WP_044919380.1] or dapA [WP_044920401.1]
   Evidence: PMID 20503968
   KEGG R10147, R02292

2. 4-hydroxy-tetrahydrodipicolinate reductase, EC 1.17.1.8
   (2S,4S)-4-hydroxy-2,3,4,5-tetrahydrodipicolinate + NADH-P-OR-NOP + H+ -> (S)-2,3,4,5-tetrahydrodipicolinate + NAD(P)+ + H2O  (system)
   Genes: dapB [WP_006426228.1] or dapB [WP_006426410.1]
   Evidence: PMID 4378965
   Rhea 35333; KEGG R04199, R04198

3. diaminopimelate epimerase, EC 5.1.1.7
   L,L-diaminopimelate <-> meso-diaminopimelate  (system)
   Genes: dapF [WP_006428103.1] or dapF [WP_006428436.1]
   Rhea 15396; KEGG R02735

4. diaminopimelate decarboxylase, EC 4.1.1.20
   meso-diaminopimelate + H+ -> CO2 + L-lysine  (system)
   Genes: NQ508_RS06465 [WP_006426694.1]
   Rhea 15102; KEGG R00451

5. aspartate kinase;aspartokinase, EC 2.7.2.4
   ATP + L-aspartate -> ADP + L-aspartyl-4-phosphate  (system)
   Genes: NQ508_RS04210 [WP_006426219.1] or NQ508_RS07190 [WP_044919562.1]
   Rhea 23779; KEGG R00480

6. aspartate semialdehyde dehydrogenase;aspartate-beta-semialdehyde dehydrogenase;aspartate-semialdehyde dehydrogenase, EC 1.2.1.11
   L-aspartate 4-semialdehyde + NADP+ + phosphate <-> L-aspartyl-4-phosphate + NADPH + H+  (system)
   Genes: asd [WP_006427276.1]
   Rhea 24287; KEGG R02291

Genes: dapA, dapF, NQ508_RS06465, dapB, NQ508_RS04210, NQ508_RS07190, asd